De Novo Triacylglycerol Biosynthesis TG(16:0/16:0/22:0) (SMP0017659, PW018534)

Organism: Homo sapiens
Category: Metabolic

Reactions
1. NADH + Dihydroxyacetone phosphate + Hydrogen Ion => NAD + Glycerol 3-phosphate; catalyst: Glycerol-3-phosphate dehydrogenase [NAD(+)], cytoplasmic (GPD1)
2. Palmityl-CoA + Glycerol 3-phosphate => Coenzyme A + LPA(16:0/0:0); catalyst: Glycerol-3-phosphate acyltransferase 1, mitochondrial (GPAM)
3. Palmityl-CoA + LPA(16:0/0:0) => Coenzyme A + PA(16:0/16:0); catalyst: 1-acyl-sn-glycerol-3-phosphate acyltransferase alpha (AGPAT1)
4. Water + PA(16:0/16:0) => DG(16:0/16:0/0:0) + Phosphate; catalyst: Phosphatidate phosphatase LPIN1 (LPIN1)
5. Docosanoyl-CoA + DG(16:0/16:0/0:0) => Coenzyme A + TG(16:0/16:0/22:0); catalyst: Diacylglycerol O-acyltransferase 1 (DGAT1)

Linked pathways
Glycolysis via Dihydroxyacetone phosphate

Proteins
Glycerol-3-phosphate acyltransferase 1, mitochondrial (GPAM, Q9HCL2); Glycerol-3-phosphate dehydrogenase [NAD(+)], cytoplasmic (GPD1, P21695); 1-acyl-sn-glycerol-3-phosphate acyltransferase alpha (AGPAT1, Q99943); Diacylglycerol O-acyltransferase 1 (DGAT1, O75907); Phosphatidate phosphatase LPIN1 (LPIN1, Q14693)

Metabolites
Coenzyme A; DG(16:0/16:0/0:0); Dihydroxyacetone phosphate; Docosanoyl-CoA; Glycerol 3-phosphate; Hydrogen Ion; LPA(16:0/0:0); NAD; NADH; PA(16:0/16:0); Palmityl-CoA; Phosphate; TG(16:0/16:0/22:0); Water

Summary
A triglyceride (TG, triacylglycerol, TAG, or triacylglyceride) is an ester derived from glycerol and three fatty acids. Triglycerides are the main constituents of body fat in humans and other animals, as well as vegetable fat. They are also present in the blood to enable the bidirectional transference of adipose fat and blood glucose from the liver, and are a major component of human skin oils. (Wikipedia) De novo biosynthesis of triglycerides is also known as the phosphatidic acid pathway, and it is mainly associated with the liver and adipose tissue. All membrane-localized enzymes are coloured dark green in the image. First, dihydroxyacetone phosphate (or glycerone phosphate) from glycolysis is used by the cytosolic enzyme glycerol-3-phosphate dehydrogenase [NAD(+)] to synthesize sn-glycerol 3-phosphate. Second, the mitochondrial outer membrane enzyme glycerol-3-phosphate acyltransferase esterifies an acyl-group to the sn-1 position of sn-glycerol 3-phosphate to form 1-acyl-sn-glycerol 3-phosphate (lysophosphatidic acid or LPA). The next three steps are localized to the endoplasmic reticulum membrane. The enzyme 1-acyl-sn-glycerol-3-phosphate acyltransferase converts LPA into phosphatidic acid (1,2-diacyl-sn-glycerol 3-phosphate) by esterifying an acyl-group to the sn-2 position of the glycerol backbone. Next, magnesium-dependent phosphatidate phosphatase catalyzes the conversion of phosphatidic acid into diacylglycerol. Last, the enzyme diacylglycerol O-acyltransferase synthesizes triacylglycerol from diacylglycerol and a fatty acyl-CoA.

References
PMID 18238778, PMID 21873652, PMID 16214399, PMID 8944226, PMID 24549054, PMID 7772607, PMID 14702039, PMID 17974005